KBase model GCF_000024025.1: Glutathione metabolism
Organism: Catenulispora acidiphila DSM 44928
3 reactions and 11 genes.
The model file names no subsystems; reactions are grouped by the subsystem or pathway that their identifiers have in BiGG, VMH, KEGG or MetaCyc, so a group may be only a fragment of its pathway.

- H2O2 + 2 GSH → 2 H2O + Oxidized glutathione in the cytosol. Glutathione:hydrogen-peroxide oxidoreductase (EC 1.11.1.9), encoded by CACI_RS05030.
- H2O + GSH ⇌ L-Glutamate + Cys-Gly in the cytosol. glutathione gamma-glutamylaminopeptidase (EC 2.3.2.2, 3.4.19.13), encoded by CACI_RS29370 and CACI_RS30325.
- H2O + Cys-Gly ⇌ Glycine + L-Cysteine in the cytosol. L-cysteinylglycine dipeptidase (EC 3.4.11.1, 3.4.11.2, 3.4.11.23), encoded by (CACI_RS08425 and CACI_RS04715 and CACI_RS08685) or CACI_RS09135 or CACI_RS11915 or (CACI_RS24930 and CACI_RS36260 and CACI_RS39460).

Genes: CACI_RS08425, CACI_RS04715, CACI_RS08685, CACI_RS09135, CACI_RS11915, CACI_RS24930, CACI_RS36260, CACI_RS39460, CACI_RS05030, CACI_RS29370, CACI_RS30325